One subsystem of AGORA2 Klebsiella pneumoniae UHKPC81, a genome-scale metabolic model of Klebsiella pneumoniae UHKPC81, version 2.01: 15 reactions and 29 genes.
Reactions are grouped by the subsystem they have in other AGORA2 strains.

reaction | equation | compartment | EC | gene rule | PMID
Erythrose 4-phosphate dehydrogenase | D-Erythrose 4-phosphate + H2O + NAD+ ⇌ 4-Phospho-D-erythronate + 2 H+ + NADH | cytoplasm | 1.2.1.72 | HK36_RS01950 or HK36_RS11450 or HK36_RS12430 or HK36_RS12265 | -
Erythronate 4-phosphate (4per) dehydrogenase | 4-Phospho-D-erythronate + NAD+ ⇌ H+ + NADH + 2-Oxo-3-hydroxy-4-phosphobutanoate | cytoplasm | 1.1.1.290 | 1284812.3.1635_3.peg or 1284812.3.2629_4.peg or 1284812.3.2630_4.peg or 1284812.3.3363_4.peg | -
O-Phospho-4-hydroxy-L-threonine:2-oxoglutarate aminotransferase | L-glutamate + 2-Oxo-3-hydroxy-4-phosphobutanoate ⇌ 2-Oxoglutarate + O-Phospho-4-hydroxy-L-threonine | cytoplasm | 2.6.1.52 | 1284812.3.86.peg | -
4-Hydroxy-L-threonine synthase | H2O + O-Phospho-4-hydroxy-L-threonine → 4-Hydroxy-L-threonine + phosphate | cytoplasm | 4.2.3.1 | HK36_RS02320 or WP_020802785.1 | -
NAD-dependent threonine 4-phosphate dehydrogenase | NAD+ + O-Phospho-4-hydroxy-L-threonine ⇌ 2-Amino-3-oxo-4-phosphonooxybutyrate + H+ + NADH | cytoplasm | 1.1.1.262 | 1284812.3.3367_6.peg or 1284812.3.4267_7.peg or 1284812.3.4759_6.peg | -
4-hydroxythreonine-4-phosphate dehydrogenase | 2-Amino-3-oxo-4-phosphonooxybutyrate + H+ → 3-Amino-2-oxopropyl phosphate + CO2 | cytoplasm | 1.1.1.262 | HK36_RS09275 or WP_004179336.1 or HK36_RS04915 or HK36_RS02545 | -
pyridoxine 5-phosphate synthase | 3-Amino-2-oxopropyl phosphate + 1-deoxy-D-xylulose 5-phosphate → 2 H2O + H+ + Pyridoxine 5-phosphate + phosphate | cytoplasm | 2.6.99.2 | 1284812.3.1476.peg | -
Pyridoxine 5-Phosphate Oxidase | O2 + Pyridoxine 5-phosphate → Hydrogen peroxide + Pyridoxal 5-phosphate | cytoplasm | 1.4.3.5 | 1284812.3.5255.peg | -
Pyridoxal 5-Phosphate Phosphatase | H2O + Pyridoxal 5-phosphate → phosphate + Pyridoxal | cytoplasm | 3.1.3.74 | 1284812.3.1033_16.peg | -
Pyridoxal Kinase | ATP + Pyridoxal → ADP + H+ + Pyridoxal 5-phosphate | cytoplasm | 2.7.1.35 | 1284812.3.125_11.peg or 1284812.3.5257_11.peg | -
pyridoxine 5-phosphate oxidase (anaerboic | NAD+ + Pyridoxine 5-phosphate → H+ + NADH + Pyridoxal 5-phosphate | cytoplasm | 1.4.3.5 | - | -
4-(phosphonooxy)threonine:NAD oxidoreductase | NAD+ + O-Phospho-4-hydroxy-L-threonine ⇌ 3-Amino-2-oxopropyl phosphate + CO2 + NADH | cytoplasm | - | HK36_RS02545 or HK36_RS04915 or HK36_RS09275 or WP_004179336.1 | -
Pyridoxamine Kinase | ATP + Pyridoxamine → ADP + H+ + Pyridoxamine 5-phosphate | cytoplasm | 2.7.1.35 | HK36_RS25185 or HK36_RS00105 or WP_002907739.1 or HK36_RS02315 or WP_002887853.1 | -
Pyridoxamine 5-Phosphate Oxidase | H2O + O2 + Pyridoxamine 5-phosphate → Hydrogen peroxide + Ammonium + Pyridoxal 5-phosphate | cytoplasm | 1.4.3.5 | HK36_RS00115 | -
Pyridoxine Kinase | ATP + Pyridoxine → ADP + H+ + Pyridoxine 5-phosphate | cytoplasm | 2.7.1.35 | HK36_RS25185 or WP_002907739.1 or HK36_RS00105 or HK36_RS02315 or WP_002887853.1 | -

Subsystem: Vitamin B6 metabolism